Cell wall biosynthesis in Escherichia coli 95 1288
Subsystem of AGORA2 Escherichia coli 95 1288, a genome-scale metabolic model of Escherichia coli 95 1288, version 2.01. It holds 39 reactions and 37 genes.

1. R07384 (CDPEAS)
   CMP + 2 H+ + Plasmenylethanolamine <=> 1-Alkenyl-2-acylglycerol + CDP-ethanolamine(1-)  (cytosol)
   Genes: WP_000964134.1 or BE14_RS23800

2. Ethanolamine ammonia-lyase (ETHAAL), EC 4.3.1.7
   Ethanolamine => Acetaldehyde + Ammonium  (cytosol)
   Genes: (BE14_RS10295 or WP_000769961.1) or (WP_000372370.1 or BE14_RS10300) or (BE14_RS17580 or WP_000423729.1)

3. Ethanolamine phosphorylase (ETHAP), EC 4.99.1.-
   Ethanolamine + phosphate => (2-Aminoethyl)phosphonate + Hydrogen peroxide  (cytosol)
   Genes: BE14_RS06230

4. glucosamine-1-phosphate N-acetyltransferase (G1PACT), EC 2.3.1.157
   Acetyl-CoA + D-Glucosamine 1-phosphate => N-Acetyl-D-glucosamine 1-phosphate + CoA + H+  (cytosol)
   Genes: 1005407.3.4171_5_4.peg

5. glutamine synthetase (uaaAgld) (GLNSP1), EC 6.3.1.2
   ATP + Ammonium + Undecaprenyl-diphospho-N-acetylmuramoyl-(N-acetylglucosamine)-L-alanyl-D-glutamyl-L-lysyl-D-alanyl-D-alanine => ADP + H+ + phosphate + Undecaprenyl-diphospho-N-acetylmuramoyl-(N-acetylglucosamine)-L-alanyl-D-glutaminyl-L-lysyl-D-alanyl-D-alanine  (cytosol)
   Genes: BE14_RS03405

6. 3-hydroxybutyryl-CoA dehydrogenase (HBCD), EC 1.1.1.157
   3-hydroxyadipyl-CoA + NAD+ => 2 H+ + NADH + 3-Oxoadipyl-CoA  (cytosol)

7. Hexadecanoyl(palmitoyl)-glycerol-3-phosphate O-acyltransferase (HDG3PACT)
   Glycerol 3-phosphate + fa6coa,Iso-C16:0 CoA Isohexadecanoyl-CoA <=> 1-hexadecanoyl-sn-glycerol 3-phosphate + CoA  (cytosol)
   Genes: (WP_001272796.1 or BE14_RS02305) or (BE14_RS07420 and BE14_RS18120)

8. phosphoglucosamine mutase (PGAMT), EC 5.4.2.10
   D-Glucosamine 1-phosphate <=> D-Glucosamine 6-phosphate  (cytosol)
   Genes: 1005407.3.3581_3.peg

9. Stearoyl-glycerol-3-phosphate O-acyltransferase (SGAT)
   Glycerol 3-phosphate + Stearoyl-CoA (n-C18:0CoA) => 1-octadecanoyl-sn-glycerol 3-phosphate + CoA  (cytosol)
   Genes: (WP_001272796.1 or BE14_RS02305) or (BE14_RS07420 and BE14_RS18120)

10. Tetradecanoyl-CoA(myristoyl)-glycerol-3-phosphate O-acyltransferase (TDG3PACT)
   Glycerol 3-phosphate + Tetradecanoyl-CoA (n-C14:0CoA) <=> 1-tetradecanoyl-sn-glycerol 3-phosphate + CoA  (cytosol)
   Genes: (BE14_RS02305 or WP_001272796.1) or (BE14_RS18120 and BE14_RS07420)

11. dTDP-4-amino-4,6-dideoxy-D-glucose transaminase (TDPAGTA), EC 2.6.1.59
   dTDP-4-dehydro-6-deoxy-alpha-D-glucose(2-) + L-glutamate => 2-Oxoglutarate + dTDP-4-amino-4,6-dideoxy-D-galactose  (cytosol)
   Genes: BE14_RS03765

12. dTDP-4-amino-4,6-dideoxy-D-glucose acetyltransferase (TDPADGAT), EC 2.3.1.210
   Acetyl-CoA + dTDP-4-amino-4,6-dideoxy-D-galactose => CoA + dTDP-4-acetamido-4,6-dideoxy-D-galactose + H+  (cytosol)
   Genes: BE14_RS03770

13. DTDP-4-Dehydrorhamnose 3, 5-Epimerase (TDPDRE), EC 5.1.3.13
   dTDP-4-dehydro-6-deoxy-alpha-D-glucose(2-) => dTDP-4-dehydro-6-deoxy-L-mannose(2-)  (cytosol)

14. myristoyl-lipoteichoic acid synthesis (n=24), linked, N-acetylglucosamine substituted (TECA5S140), EC 2.7.8.-
   Myristoyllipoteichoic acid (n=24), linked, unsubstituted + 24 UDP-N-acetyl-alpha-D-glucosamine(2-) <=> 24 H+ + Myristoyllipoteichoic acid (n=24), linked, N-acetyl-D-glucosamine + 24 UDP  (cytosol)
   Genes: BE14_RS03800

15. palmitoyl-lipoteichoic acid synthesis (n=24), linked, N-acetylglucosamine substituted (TECA5S160), EC 2.7.8.-
   Palmitoyllipoteichoic acid (n=24), linked, unsubstituted + 24 UDP-N-acetyl-alpha-D-glucosamine(2-) <=> 24 H+ + Palmitoyllipoteichoic acid (n=24), linked, N-acetyl-D-glucosamine + 24 UDP  (cytosol)
   Genes: BE14_RS03800

16. stearoyl-lipoteichoic acid synthesis (n=24), linked, N-acetylglucosamine substituted (TECA5S180), EC 2.7.8.-
   Stearoyllipoteichoic acid (n=24), linked, unsubstituted + 24 UDP-N-acetyl-alpha-D-glucosamine(2-) <=> 24 H+ + Stearoyllipoteichoic acid (n=24), linked, N-acetyl-D-glucosamine + 24 UDP  (cytosol)
   Genes: BE14_RS03800

17. anteisopentadecanoyl-lipoteichoic acid synthesis (n=24), linked, N-acetylglucosamine substituted (TECA5SAI15), EC 2.7.8.-
   Anteisopentadecanoyllipoteichoic acid (n=24), linked, unsubstituted + 24 UDP-N-acetyl-alpha-D-glucosamine(2-) <=> Anteisopentadecanoyllipoteichoic acid (n=24), linked, N-acetyl-D-glucosamine + 24 H+ + 24 UDP  (cytosol)
   Genes: BE14_RS03800

18. anteisoheptadecanoyl-lipoteichoic acid synthesis (n=24), linked, N-acetylglucosamine substituted (TECA5SAI17), EC 2.7.8.-
   Anteisoheptadecanoyllipoteichoic acid (n=24), linked, unsubstituted + 24 UDP-N-acetyl-alpha-D-glucosamine(2-) <=> Anteisoheptadecanoyllipoteichoic acid (n=24), linked, N-acetyl-D-glucosamine + 24 H+ + 24 UDP  (cytosol)
   Genes: BE14_RS03800

19. isotetradecanoyl-lipoteichoic acid synthesis (n=24), linked, N-acetylglucosamine substituted (TECA5SI14), EC 2.7.8.-
   Isotetradecanoyllipoteichoic acid (n=24), linked, unsubstituted + 24 UDP-N-acetyl-alpha-D-glucosamine(2-) <=> 24 H+ + Isotetradecanoyllipoteichoic acid (n=24), linked, N-acetyl-D-glucosamine + 24 UDP  (cytosol)
   Genes: BE14_RS03800

20. isopentadecanoyl-lipoteichoic acid synthesis (n=24), linked, N-acetylglucosamine substituted (TECA5SI15), EC 2.7.8.-
   Isopentadecanoyllipoteichoic acid (n=24), linked, unsubstituted + 24 UDP-N-acetyl-alpha-D-glucosamine(2-) <=> 24 H+ + Isopentadecanoyllipoteichoic acid (n=24), linked, N-acetyl-D-glucosamine + 24 UDP  (cytosol)
   Genes: BE14_RS03800

21. isohexadecanoyl-lipoteichoic acid synthesis (n=24), linked, N-acetylglucosamine substituted (TECA5SI16), EC 2.7.8.-
   Isohexadecanoyllipoteichoic acid (n=24), linked, unsubstituted + 24 UDP-N-acetyl-alpha-D-glucosamine(2-) <=> 24 H+ + Isohexadecanoyllipoteichoic acid (n=24), linked, N-acetyl-D-glucosamine + 24 UDP  (cytosol)
   Genes: BE14_RS03800

22. isoheptadecanoyl-lipoteichoic acid synthesis (n=24), linked, N-acetylglucosamine substituted (TECA5SI17), EC 2.7.8.-
   Isoheptadecanoyllipoteichoic acid (n=24), linked, unsubstituted + 24 UDP-N-acetyl-alpha-D-glucosamine(2-) <=> 24 H+ + Isoheptadecanoyllipoteichoic acid (n=24), linked, N-acetyl-D-glucosamine + 24 UDP  (cytosol)
   Genes: BE14_RS03800

23. UDP-N-acetylenolpyruvoylglucosamine reductase (UAPGR), EC 1.1.1.158
   H+ + NADPH + UDP-N-acetyl-3-O-(1-carboxyvinyl)-D-glucosamine => NADP+ + UDP-N-acetylmuramate  (cytosol)
   Genes: BE14_RS02865 or WP_001016661.1

24. UDP-N-acetylmuramoyl-L-alanine synthetase (UAMAS), EC 6.3.2.8
   L-alanine + ATP + UDP-N-acetylmuramate => ADP + H+ + phosphate + UDP-N-acetylmuramoyl-L-alanine  (cytosol)
   Genes: BE14_RS23780 or (WP_000919231.1 or WP_000044849.1)

25. UDP-N-acetylmuramoyl-L-alanyl-D-glutamate synthetase (UAMAGS), EC 6.3.2.9
   ATP + D-Glutamate + UDP-N-acetylmuramoyl-L-alanine => ADP + H+ + phosphate + UDP-N-acetylmuramoyl-L-alanyl-D-glutamate  (cytosol)
   Genes: BE14_RS23795

26. UDP-N-acetylmuramoyl-L-alanyl-D-glutamate:L-lysine ligase (AMAGLL)
   ATP + L-lysine + UDP-N-acetylmuramoyl-L-alanyl-D-glutamate <=> ADP + H+ + phosphate + UDP-N-acetylmuramoyl-L-alanyl-alpha-D-glutamyl-L-lysine  (cytosol)
   Genes: WP_000192748.1 or BE14_RS08145

27. UDP-N-acetylmuramoyl-L-alanyl-D-glutamyl-meso-2,6-diaminopimelate synthetase (UAAGDS), EC 6.3.2.13
   meso-2,6-Diaminoheptanedioate + ATP + UDP-N-acetylmuramoyl-L-alanyl-D-glutamate => ADP + H+ + phosphate + UDP-N-acetylmuramoyl-L-alanyl-D-gamma-glutamyl-meso-2,6-diaminopimelate  (cytosol)
   Genes: BE14_RS23810

28. UDP-N-acetylmuramoyl-L-alanyl-D-glutamyl-meso-2,6-diaminopimeloyl-D-alanyl-D-alanine synthetase (UGMDDS), EC 6.3.2.15
   D-Alanyl-D-alanine + ATP + UDP-N-acetylmuramoyl-L-alanyl-D-gamma-glutamyl-meso-2,6-diaminopimelate => ADP + H+ + phosphate + UDP-N-acetylmuramoyl-L-alanyl-D-glutamyl-meso-2,6-diaminopimeloyl-D-alanyl-D-alanine  (cytosol)

29. phospho-N-acetylmuramoyl-pentapeptide-transferase (meso-2,6-diaminopimelate) (PAPPT3), EC 2.7.8.13
   Undecaprenyl phosphate + UDP-N-acetylmuramoyl-L-alanyl-D-glutamyl-meso-2,6-diaminopimeloyl-D-alanyl-D-alanine => Undecaprenyl-diphospho-N-acetylmuramoyl-L-alanyl-D-glutamyl-meso-2,6-diaminopimeloyl-D-alanyl-D-alanine + UMP  (cytosol)
   Genes: WP_000964134.1 or BE14_RS23800

30. UDP-N-acetylglucosamine-N-acetylmuramyl-(pentapeptide)pyrophosphoryl-undecaprenol N-acetylglucosamine transferase (UAGPT3), EC 2.4.1.227
   UDP-N-acetyl-alpha-D-glucosamine(2-) + Undecaprenyl-diphospho-N-acetylmuramoyl-L-alanyl-D-glutamyl-meso-2,6-diaminopimeloyl-D-alanyl-D-alanine => H+ + Undecaprenyl-diphospho-N-acetylmuramoyl-(N-acetylglucosamine)-L-ala-D-glu-meso-2,6-diaminopimeloyl-D-ala-D-ala + UDP  (cytosol)
   Genes: WP_001275836.1 or BE14_RS23785

31. glutamine synthetase (uaagmda) (GLNSP3), EC 6.3.1.2
   ATP + Ammonium + Undecaprenyl-diphospho-N-acetylmuramoyl-(N-acetylglucosamine)-L-ala-D-glu-meso-2,6-diaminopimeloyl-D-ala-D-ala => ADP + H+ + phosphate + Undecaprenyl-diphospho-N-acetylmuramoyl-(N-acetylglucosamine)-L-alanyl-D-glutaminyl-meso-2,6-diaminopimeloyl-D-alanyl-D-alanine  (cytosol)
   Genes: BE14_RS03405

32. Peptidoglycan subunit synthesis (PEPGLY)
   Peptidoglycan polymer (n-1 subunits) + H+ + Undecaprenyl-diphospho-N-acetylmuramoyl-(N-acetylglucosamine)-L-ala-D-glu-meso-2,6-diaminopimeloyl-D-ala-D-ala => Peptidoglycan polymer (n subunits) + CO2 + Undecaprenyl diphosphate  (cytosol)
   Genes: BE14_RS23505 or BE14_RS06135

33. undecaprenyl-diphosphatase (UDCPDP), EC 3.6.1.27
   H2O + Undecaprenyl diphosphate => H+ + phosphate + Undecaprenyl phosphate  (cytosol)
   Genes: WP_001281927.1 or BE14_RS07430 or WP_001301859.1

34. UDP-N-acetylglucosamine:undecaprenylphosphate N-acetylglucosamine -1-phosphate transferase (ACGAMT), EC 2.7.8.33
   UDP-N-acetyl-alpha-D-glucosamine(2-) + Undecaprenyl phosphate => UMP + Undecaprenyl diphospho N-acetyl-glucosamine  (cytosol)
   Genes: BE14_RS03800

35. phospho-N-acetylmuramoyl-pentapeptide-transferase (gamma-glutamate) (PAPPT2), EC 2.7.8.13
   UDP-N-acetylmuramoyl-L-alanyl-gamma-D-glutamyl-L-lysyl-D-alanyl-D-alanine + Undecaprenyl phosphate => Undecaprenyl-diphospho-N-acetylmuramoyl-L-alanyl-gamma-D-glutamyl-L-lysyl-D-alanyl-D-alanine + UMP  (cytosol)
   Genes: BE14_RS23800 or WP_000964134.1

36. UDP-N-acetylglucosamine-N-acetylmuramyl-(pentapeptide)pyrophosphoryl-undecaprenol N-acetylglucosamine transferase (UAGPT2), EC 2.4.1.227
   Undecaprenyl-diphospho-N-acetylmuramoyl-L-alanyl-gamma-D-glutamyl-L-lysyl-D-alanyl-D-alanine + UDP-N-acetyl-alpha-D-glucosamine(2-) => H+ + Undecaprenyl-diphospho-N-acetylmuramoyl-(N-acetylglucosamine)-L-alanyl-gamma-D-glutamyl-L-lysyl-D-alanyl-D-alanine + UDP  (cytosol)
   Genes: WP_001275836.1 or BE14_RS23785

37. glutamine synthetase (uaaGgla) (GLNSP2), EC 6.3.1.2
   ATP + Ammonium + Undecaprenyl-diphospho-N-acetylmuramoyl-(N-acetylglucosamine)-L-alanyl-gamma-D-glutamyl-L-lysyl-D-alanyl-D-alanine => ADP + H+ + phosphate + Undecaprenyl-diphospho-N-acetylmuramoyl-(N-acetylglucosamine)-L-alanyl-D-isoglutaminyl-L-lysyl-D-alanyl-D-alanine  (cytosol)
   Genes: BE14_RS03405

38. Undecaprenyl diphosphate synthase (UDCPDPS), EC 2.5.1.31
   Farnesyl diphosphate + 8 Isopentenyl diphosphate => 8 Diphosphate + Undecaprenyl diphosphate  (cytosol)
   Genes: BE14_RS23390

39. URFGTT, EC 2.1.1.-
   2-Octaprenyl-6-methoxy-1,4-benzoquinone + S-Adenosyl-L-methionine => 2-Octaprenyl-3-methyl-6-methoxy-1,4-benzoquinone + S-Adenosyl-L-homocysteine + H+  (cytosol)
   Genes: 1005407.3.4274_13.peg